1167_or_mb1_mdr_rdr_dp_mb2_lib_bz_fix (JorgeAEP/JorgeEspejel_MasterThesis): Purine and Pyrimidine Biosynthesis
Organism: an organism or community that the file does not name
26 reactions and 28 genes.
The model file names no subsystems; reactions are grouped by the subsystem or pathway that their identifiers have in BiGG, VMH, KEGG or MetaCyc, so a group may be only a fragment of its pathway.

reaction | equation | compartment | EC | gene rule | PMID
ASPCT: Aspartate carbamoyltransferase | L-Aspartate + Carbamoyl phosphate → N-Carbamoyl-L-aspartate + H+ + Phosphate | cytosol | 2.1.3.2 | BDLOJB_00731 or BDLOJB_01504 or BDLOJB_03385 | -
DHORTS: Dihydroorotase | (S)-Dihydroorotate + H2O ⇌ N-Carbamoyl-L-aspartate + H+ | cytosol | 3.5.2.3 | BDLOJB_02061 or BDLOJB_04149 | -
CTPS2: CTP synthase (glutamine) | ATP + L-Glutamine + H2O + UTP → ADP + CTP + L-Glutamate + 2 H+ + Phosphate | cytosol | 6.3.4.2 | BDLOJB_04079 | -
DHORD2: Dihydoorotic acid dehydrogenase (quinone8) | (S)-Dihydroorotate + Ubiquinone-8 → Orotate + Ubiquinol-8 | cytosol | - | BDLOJB_03910 | -
ORPT: Orotate phosphoribosyltransferase | Orotate + 5-Phospho-alpha-D-ribose 1-diphosphate → Orotidine 5'-phosphate + Diphosphate | cytosol | 2.4.2.10 | BDLOJB_04315 | -
OMPDC: Orotidine-5'-phosphate decarboxylase | H+ + Orotidine 5'-phosphate → CO2 + UMP | cytosol | 4.1.1.23 | BDLOJB_04021 | -
DHORD5: Dihydroorotic acid (menaquinone-8) | (S)-Dihydroorotate + Menaquinone 8 → Menaquinol 8 + Orotate | cytosol | - | BDLOJB_03910 | -
DHORDi: Dihydoorotic acid dehydrogenase  irreversible | (S)-Dihydroorotate + O2 → Hydrogen peroxide + Orotate | cytosol | 1.3.99.11 | BDLOJB_03910 | -
GLUPRT: Glutamine phosphoribosyldiphosphate amidotransferase | L-Glutamine + H2O + 5-Phospho-alpha-D-ribose 1-diphosphate → L-Glutamate + Diphosphate + 5-Phospho-beta-D-ribosylamine | cytosol | 2.4.2.14 | BDLOJB_02624 | -
PRAGSr: Phosphoribosylglycinamide synthase | ATP + Glycine + 5-Phospho-beta-D-ribosylamine ⇌ ADP + N1-(5-Phospho-D-ribosyl)glycinamide + H+ + Phosphate | cytosol | 6.3.4.13 | BDLOJB_02528 | -
GARFT: Phosphoribosylglycinamide formyltransferase | 10-Formyltetrahydrofolate + N1-(5-Phospho-D-ribosyl)glycinamide ⇌ N2-Formyl-N1-(5-phospho-D-ribosyl)glycinamide + H+ + 5,6,7,8-Tetrahydrofolate | cytosol | 2.1.2.2 | BDLOJB_02631 | -
PRFGS: Phosphoribosylformylglycinamidine synthase | ATP + N2-Formyl-N1-(5-phospho-D-ribosyl)glycinamide + L-Glutamine + H2O → ADP + 2-(Formamido)-N1-(5-phospho-D-ribosyl)acetamidine + L-Glutamate + 2 H+ + Phosphate | cytosol | 6.3.5.3 | BDLOJB_01003 | -
PRAIS: Phosphoribosylaminoimidazole synthase | ATP + 2-(Formamido)-N1-(5-phospho-D-ribosyl)acetamidine → ADP + 5-amino-1-(5-phospho-D-ribosyl)imidazole + H+ + Phosphate | cytosol | 6.3.3.1 | BDLOJB_02528 or BDLOJB_04049 | -
AICART: Phosphoribosylaminoimidazolecarboxamide formyltransferase | 10-Formyltetrahydrofolate + 5-Amino-1-(5-Phospho-D-ribosyl)imidazole-4-carboxamide ⇌ 5-Formamido-1-(5-phospho-D-ribosyl)imidazole-4-carboxamide + 5,6,7,8-Tetrahydrofolate | cytosol | 2.1.2.3 | BDLOJB_02958 | -
IMPC: IMP cyclohydrolase | H2O + IMP ⇌ 5-Formamido-1-(5-phospho-D-ribosyl)imidazole-4-carboxamide | cytosol | 2.1.2.3, 3.5.4.10 | BDLOJB_02958 | -
GART: GAR transformylase-T | ATP + Formate + N1-(5-Phospho-D-ribosyl)glycinamide → ADP + N2-Formyl-N1-(5-phospho-D-ribosyl)glycinamide + H+ + Phosphate | cytosol | 2.1.2.- | BDLOJB_02631 or BDLOJB_03264 | -
PRASCSi: Phosphoribosylaminoimidazolesuccinocarboxamide synthase | 5-amino-1-(5-phospho-D-ribosyl)imidazole-4-carboxylate + L-Aspartate + ATP → (S)-2-[5-Amino-1-(5-phospho-D-ribosyl)imidazole-4-carboxamido]succinate + ADP + H+ + Phosphate | cytosol | 6.3.2.6 | BDLOJB_00017 | -
ADSL2r: Adenylosuccinate lyase | (S)-2-[5-Amino-1-(5-phospho-D-ribosyl)imidazole-4-carboxamido]succinate ⇌ 5-Amino-1-(5-Phospho-D-ribosyl)imidazole-4-carboxamide + Fumarate | cytosol | 4.3.2.2 | BDLOJB_01337 | -
ADSL1r: Adenylsuccinate lyase | N6-(1,2-Dicarboxyethyl)-AMP ⇌ AMP + Fumarate | cytosol | 4.3.2.2 | BDLOJB_01337 | -
YUMPS: YUMP synthetase | Alpha-D-Ribose 5-phosphate + Uracil ⇌ H2O + Pseudouridine 5 phosphate | cytosol | - | BDLOJB_00936 or BDLOJB_02076 or (BDLOJB_01703 and BDLOJB_04328) | -
ADSS: Adenylosuccinate synthase | L-Aspartate + GTP + IMP → N6-(1,2-Dicarboxyethyl)-AMP + GDP + 2 H+ + Phosphate | cytosol | 6.3.4.4 | BDLOJB_03923 | -
GK2: Guanylate kinase  GMPdATP | DATP + GMP ⇌ DADP + GDP | cytosol | 2.7.4.8 | BDLOJB_02238 | -
GMPR: GMP reductase | GMP + 2 H+ + Nicotinamide adenine dinucleotide phosphate - reduced → IMP + Nicotinamide adenine dinucleotide phosphate + Ammonium | cytosol | 1.7.1.7 | BDLOJB_04477 | -
IMPD: IMP dehydrogenase | H2O + IMP + Nicotinamide adenine dinucleotide → H+ + Nicotinamide adenine dinucleotide - reduced + Xanthosine 5'-phosphate | cytosol | 1.1.1.205 | BDLOJB_03165 or BDLOJB_03917 | -
GMPS: GMP synthase | ATP + Ammonium + Xanthosine 5'-phosphate → AMP + GMP + 2 H+ + Diphosphate | cytosol | 6.3.5.2 | BDLOJB_04071 | -
GMPS2: GMP synthase | ATP + L-Glutamine + H2O + Xanthosine 5'-phosphate → AMP + L-Glutamate + GMP + 2 H+ + Diphosphate | cytosol | 6.3.5.2 | BDLOJB_04071 | -

Genes: BDLOJB_01337, BDLOJB_03923, BDLOJB_02958, BDLOJB_00731, BDLOJB_01504, BDLOJB_03385, BDLOJB_04079, BDLOJB_03910, BDLOJB_02061, BDLOJB_04149, BDLOJB_02631, BDLOJB_03264, BDLOJB_02238, BDLOJB_02624, BDLOJB_04477, BDLOJB_04071, BDLOJB_03165, BDLOJB_03917, BDLOJB_04021, BDLOJB_04315, BDLOJB_02528, BDLOJB_04049, BDLOJB_00017, BDLOJB_01003, BDLOJB_00936, BDLOJB_02076, BDLOJB_01703, BDLOJB_04328